GCF_964242285.1 (pascalaldo/bigg_models_data): Lipid Metabolism
Organism: an organism or community that the file does not name
3 reactions and 3 genes.
The model file names no subsystems; reactions are grouped by the subsystem or pathway that their identifiers have in BiGG, VMH, KEGG or MetaCyc, so a group may be only a fragment of its pathway.

- ATP + (R)-Glycerate -> 3-Phospho-D-glycerate + ADP + H+ in the cytosol. Glycerate kinase, encoded by CLOINNGCF_964242285_07290.
- ATP + Glycerol -> ADP + Glycerol 3-phosphate + H+ in the cytosol. Glycerol kinase (reversible), encoded by CLOINNGCF_964242285_00090.
- H2O + NAD+ <-> AMP + NMN + 2 H+ in the cytosol. NAD diphosphatase, peroxisomal, encoded by CLOINNGCF_964242285_16600.

Genes: CLOINNGCF_964242285_07290, CLOINNGCF_964242285_00090, CLOINNGCF_964242285_16600